Reactions with no subsystem in an organism or community that the file does not name (part 1 of 2)
Subsystem of model (segrelab/GEM-atcc27126), a genome-scale metabolic model of an organism or community that the file does not name. It holds 152 reactions and 180 genes.

- ATP + CoA + fa6 => PPi + AMP + fa6coa in the cytosol. FACOAL160(ISO) (EC 6.2.1.3), encoded by MASE_RS10945 or MASE_RS11950 or MASE_RS03070 or MASE_RS15710 or MASE_RS09360. MetaNetX MNXR134818.
- Glycerol-3-phosphate + fa6coa => CoA + 1-isohexadecanoyl-sn-glycerol 3-phosphate in the cytosol. isohexadecanoyl-glycerol-3-phosphate O-acyltransferase (EC 2.3.1.15), encoded by MASE_RS19335. MetaNetX MNXR136207.
- 24 CDPglycerol + Diglucosyl-1,2 diisohexadecanoylglycerol <=> 24 CMP + 24 H+ + Isohexadecanoyllipoteichoic acid (n=24), linked, unsubstituted in the cytosol. isohexadecanoyl-lipoteichoic acid synthesis (n=24), linked, unsubstituted (EC 2.7.8.12), encoded by MASE_RS00165. MetaNetX MNXR136293.
- 24 UDP-N-acetylglucosamine + Isohexadecanoyllipoteichoic acid (n=24), linked, unsubstituted <=> 24 UDP + Isohexadecanoyllipoteichoic acid (n=24), linked, N-acetyl-D-glucosamine in the cytosol. isohexadecanoyl-lipoteichoic acid synthesis (n=24), linked, N-acetylglucosamine substituted (EC 2.7.8.-), encoded by MASE_RS04280. MetaNetX MNXR136311.
- CoA + Myristoyl-ACP <=> Myristoyl-CoA + ACP in the cytosol. [Acyl-carrier-protein] acetyltransferase, encoded by MASE_RS07910. MetaNetX MNXR123649.
- Glycerol-3-phosphate + Myristoyl-CoA => CoA + 1-tetradecanoyl-sn-glycerol 3-phosphate in the cytosol. myristoyl-glycerol-3-phosphate O-acyltransferase (EC 2.3.1.15), encoded by MASE_RS19335. MetaNetX MNXR126823.
- Isopentenyldiphosphate + all-trans-Heptaprenyl diphosphate => PPi + H+ + Farnesylfarnesylgeraniol in the cytosol. rxn12008 (EC 2.5.1.-), encoded by MASE_RS02330. KEGG R05611; MetaNetX MNXR109713.
- 12-methyl-3-hydroxy-tetra-decanoyl-ACP <=> H2O + 12-methyl-trans-tetra-dec-2-enoyl-ACP in the cytosol. 12-methyl-3-hydroxy-tetra-decanoyl-ACP hydro-lyase (EC 4.2.1.0), encoded by MASE_RS09675. MetaNetX MNXR134874.
- 8-methyl-3-hydroxy-decanoyl-ACP <=> H2O + 8-methyl-trans-dec-2-enoyl-ACP in the cytosol. 8-methyl-3-hydroxy-decanoyl-ACP hydro-lyase (EC 4.2.1.0), encoded by MASE_RS09675. MetaNetX MNXR134866.
- S-Adenosyl-L-methionine + Tetrahydropteroyltri-L-glutamate => S-Adenosyl-homocysteine + H+ + 5-Methyltetrahydropteroyltri-L-glutamate in the cytosol. Methyltransferase (EC 2.1.1.-), encoded by MASE_RS10865. MetaNetX MNXR136766.
- ATP + 1,2-Dianteisoheptadecanoyl-sn-glycerol <=> ADP + 1,2-dianteisoheptadecanoyl-sn-glycerol 3-phosphate in the cytosol. anteisoheptadecanoyl-Diacylglycerol kinase (EC 2.7.1.107), encoded by MASE_RS09780 and MASE_RS03560. MetaNetX MNXR136250.
- CTP + 1,2-dianteisoheptadecanoyl-sn-glycerol 3-phosphate => PPi + H+ + CDP-1,2-dianteisoheptadecanoylglycerol in the cytosol. anteisoheptadecanoyl-phosphatidate cytidylyltransferase (EC 2.7.7.41), encoded by MASE_RS04420. MetaNetX MNXR136217.
- L-Serine + CDP-1,2-dianteisoheptadecanoylglycerol => CMP + 2 H+ + Dianteisoheptadecanoylphosphatidylserine in the cytosol. anteisoheptadecanoyl-CDPdiacylglycerol-serine O-phosphatidyltransferase (EC 2.7.8.8), encoded by MASE_RS12240. MetaNetX MNXR136223.
- 2 H+ + Dianteisoheptadecanoylphosphatidylserine => CO2 + Dianteisoheptadecanoylphosphatidylethanolamine in the cytosol. anteisoheptadecanoyl-phosphatidylserine decarboxylase (EC 4.1.1.65), encoded by MASE_RS01930. MetaNetX MNXR136229.
- Glycerol-3-phosphate + CDP-1,2-dianteisoheptadecanoylglycerol <=> CMP + Dianteisoheptadecanoylphosphatidylglycerophosphate in the cytosol. anteisoheptadecanoyl-CDPdiacylglycerol:sn-glycerol-3-phosphate 3-phosphatidyltransferase (EC 2.7.8.5), encoded by MASE_RS09935. MetaNetX MNXR136256.
- H2O + Dianteisoheptadecanoylphosphatidylglycerophosphate => Phosphate + H+ + Dianteisoheptadecanoylphosphatidylglycerol in the cytosol. anteisoheptadecanoyl-Phosphatidylglycerophosphate phosphohydrolase (EC 3.1.3.27), encoded by MASE_RS12370. MetaNetX MNXR136262.
- H2O + Gly-Phe <=> Glycine + L-Phenylalanine in the cytosol. Gly-Phe aminopeptidase (EC 3.4.11.2), encoded by MASE_RS04390 or MASE_RS15070 or (MASE_RS11360 and MASE_RS09610) or MASE_RS07665 or MASE_RS17300 or MASE_RS07665. MetaNetX MNXR100357.
- H2O + L-alanylglycine <=> Glycine + L-Alanine in the cytosol. aminopeptidase (EC 3.4.13.18), encoded by MASE_RS04390 or MASE_RS15070 or (MASE_RS11360 and MASE_RS09610) or MASE_RS07665 or MASE_RS17300 or MASE_RS07665. Rhea 36468; MetaNetX MNXR123346.
- H2O + Gly-Tyr <=> Glycine + L-Tyrosine in the cytosol. Gly-Try aminopeptidase (EC 3.4.11.2), encoded by MASE_RS04390 or MASE_RS15070 or (MASE_RS11360 and MASE_RS09610) or MASE_RS07665 or MASE_RS17300 or MASE_RS07665. MetaNetX MNXR129847.
- H2O + Gly-Gln <=> Glycine + L-Glutamine in the cytosol. aminopeptidase (EC 3.4.13.18), encoded by MASE_RS04390 or MASE_RS15070 or (MASE_RS11360 and MASE_RS09610) or MASE_RS07665 or MASE_RS17300 or MASE_RS07665. Rhea 37316; MetaNetX MNXR123351.
- H2O + Gly-Cys <=> Glycine + L-Cysteine in the cytosol. Gly-Cys aminopeptidase (EC 3.4.11.2), encoded by MASE_RS04390 or MASE_RS15070 or (MASE_RS11360 and MASE_RS09610) or MASE_RS07665 or MASE_RS17300 or MASE_RS07665. MetaNetX MNXR137157.
- 0.388589 L-Glutamate + 27.685 H2O + 35.595 ATP + 0.904338 Glycine + 0.759012 L-Alanine + 0.506271 L-Lysine + 0.356206 L-Aspartate + 0.437557 L-Arginine + 0.388589 L-Glutamine + 0.318295 L-Serine + 0.226677 L-Methionine + 0.0837204 L-Tryptophan + 0.274066 L-Phenylalanine + 0.21404 L-Tyrosine + 0.135058 L-Cysteine + 0.665814 L-Leucine + 0.140587 L-Histidine + 0.326983 L-Proline + 0.356206 L-Asparagine + 0.624744 L-Valine + 0.374372 L-Threonine + 0.428869 L-Isoleucine => Protein + 35.595 ADP + 35.595 Phosphate + 35.595 H+ in the cytosol. Protein synthesis (B. subtilis), encoded by MASE_RS01410 and MASE_RS15060 and MASE_RS01420 and MASE_RS16805 and MASE_RS12610 and MASE_RS16865 and MASE_RS04395 and MASE_RS08155 and MASE_RS16835 and MASE_RS06205 and MASE_RS16840 and MASE_RS12805 and MASE_RS01445 and MASE_RS16855 and MASE_RS14850 and MASE_RS03260 and MASE_RS02335 and MASE_RS17950 and MASE_RS01415 and MASE_RS16795 and MASE_RS08650 and MASE_RS16815 and MASE_RS06830 and MASE_RS07300 and MASE_RS01450 and MASE_RS01430 and MASE_RS00105 and MASE_RS17190 and MASE_RS01435 and MASE_RS11475 and MASE_RS16830 and MASE_RS06345 and MASE_RS16810 and MASE_RS01665 and MASE_RS05440 and MASE_RS12625 and MASE_RS05335 and MASE_RS04475 and MASE_RS00040 and MASE_RS19790 and MASE_RS17515 and MASE_RS16850 and MASE_RS17940 and MASE_RS02930 and MASE_RS01405 and MASE_RS02340 and MASE_RS17945 and MASE_RS05015 and MASE_RS17510 and MASE_RS07455 and MASE_RS17535 and MASE_RS05865 and MASE_RS10050 and MASE_RS07895 and MASE_RS00045 and MASE_RS00270 and MASE_RS01440 and MASE_RS17540 and MASE_RS16875 and MASE_RS05880 and MASE_RS03265 and MASE_RS06005 and MASE_RS07460 and MASE_RS01425 and MASE_RS16845 and MASE_RS17530 and MASE_RS07290 and MASE_RS00275 and MASE_RS11520 and MASE_RS17545 and MASE_RS07305 and MASE_RS01400 and MASE_RS16860 and MASE_RS16820 and MASE_RS16870. MetaNetX MNXR134852.
- 0.0121667 DNA + 0.544167 Protein + 0.191167 mRNA + 0.00160004 CoA + 0.00160004 NAD + 0.00160004 NADP + 0.00160004 K+ + 0.00160004 Mg + 0.00160004 fe3 + 0.00160004 Ca2+ + 0.00160004 Cl- + 0.00160004 Co2+ + 0.00160004 Cu2+ + 0.00160004 FAD + 0.00160004 Fe2+ + 0.00160004 Mn2+ + 0.00160004 Sulfate + 0.00160004 Zn2+ + 0.00160004 Pyridoxal phosphate + 0.00160004 Riboflavin + 0.00160004 S-Adenosyl-L-methionine + 0.00160004 10-Formyltetrahydrofolate + 0.00160004 Tetrahydrofolate + 0.00160004 5-Methyltetrahydrofolate + 0.00160004 GSH + 0.00160004 Heme + 0.00160004 Siroheme + 0.00160004 Spermidine + 0.00160004 Putrescine + 0.00160004 TPP + 0.00160004 Ubiquinone-8 + 0.0248035 Phosphatidylglycerol dioctadecanoyl + 0.0248035 phosphatidylethanolamine dioctadecanoyl + 0.0320793 Lauroyl-KDO2-lipid IV(A) + 0.0320793 Bactoprenyl diphosphate + 40 ATP + 40 H2O => 39.9984 Phosphate + 40 ADP + 40 H+ + Biomass in the cytosol. GramNegativeBiomass, no gene assigned.
- H2O + Gly-Leu <=> Glycine + L-Leucine in the cytosol. Gly-Leu aminopeptidase (EC 3.4.11.2), encoded by MASE_RS04390 or MASE_RS15070 or (MASE_RS11360 and MASE_RS09610) or MASE_RS07665 or MASE_RS17300 or MASE_RS07665. MetaNetX MNXR100349.
- H2O + Gly-Met <=> Glycine + L-Methionine in the cytosol. aminopeptidase (EC 3.4.13.18), encoded by MASE_RS04390 or MASE_RS15070 or (MASE_RS11360 and MASE_RS09610) or MASE_RS07665 or MASE_RS17300 or MASE_RS07665. Rhea 37324; MetaNetX MNXR123343.
- H2O + gly-asn-L <=> Glycine + L-Asparagine in the cytosol. methionyl aminopeptidase, encoded by MASE_RS04390 or MASE_RS15070 or (MASE_RS11360 and MASE_RS09610) or MASE_RS07665 or MASE_RS17300 or MASE_RS07665. MetaNetX MNXR137145.
- H2O + H+ + met-L-ala-L <=> L-Alanine + L-Methionine in the cytosol. methionyl aminopeptidase, encoded by MASE_RS04390 or MASE_RS15070 or (MASE_RS11360 and MASE_RS09610) or MASE_RS07665 or MASE_RS17300 or MASE_RS07665. MetaNetX MNXR137141.
- H2O + ala-L-Thr-L <=> L-Alanine + L-Threonine in the cytosol. methionyl aminopeptidase, encoded by MASE_RS04390 or MASE_RS15070 or (MASE_RS11360 and MASE_RS09610) or MASE_RS07665 or MASE_RS17300 or MASE_RS07665. MetaNetX MNXR137144.
- H2O + Ala-Gln <=> L-Alanine + L-Glutamine in the cytosol. aminopeptidase (EC 3.4.13.18), encoded by MASE_RS15070 or (MASE_RS11360 and MASE_RS09610) or MASE_RS17300. Rhea 37276; MetaNetX MNXR123345.
- H2O + ala-L-glu-L <=> L-Glutamate + L-Alanine in the cytosol. methionyl aminopeptidase, encoded by MASE_RS04390 or MASE_RS15070 or (MASE_RS11360 and MASE_RS09610) or MASE_RS07665 or MASE_RS17300 or MASE_RS07665. MetaNetX MNXR137143.
- ATP + L-Glutamate + 10-Formyltetrahydrofolate => ADP + Phosphate + H+ + 10-Formyl-THF-L-glutamate in the cytosol. 10-Formyltetrahydrofolate:L-glutamate ligase (ADP-forming) (EC 6.3.2.17, 6.3.2.12), encoded by MASE_RS11635. KEGG R01654; MetaNetX MNXR141897, MNXR139056.
- L-Glutamate + H+ + L-3-Cyanoalanine => H2O + CO2 + gamma-Glutamyl-3-aminopropiononitrile in the cytosol. gamma-glutamyltranspeptidase family protein (EC 2.3.2.2), encoded by MASE_RS02145 and MASE_RS01570 and MASE_RS10450 and MASE_RS07245. MetaNetX MNXR105362.
- H2O + ala-L-asp-L <=> L-Alanine + L-Aspartate in the cytosol. aminopeptidase (EC 3.4.13.18), encoded by MASE_RS04390 or MASE_RS15070 or (MASE_RS11360 and MASE_RS09610) or MASE_RS07665 or MASE_RS17300 or MASE_RS07665. Rhea 37268; MetaNetX MNXR123344.
- H2O + Ala-His <=> L-Alanine + L-Histidine in the cytosol. aminopeptidase (EC 3.4.13.18), encoded by MASE_RS04390 or MASE_RS15070 or (MASE_RS11360 and MASE_RS09610) or MASE_RS07665 or MASE_RS17300 or MASE_RS07665. Rhea 37284; MetaNetX MNXR142490, MNXR123347.
- H2O + ATP + 4 L-Cysteine + 3 FADH2 + 4 Fe2+ => 4Fe-4S + ADP + Phosphate + 3 FAD + 4 L-Alanine + 10 H+ in the cytosol. [4Fe4S] iron-sulfur cluster biosynthesis, encoded by (MASE_RS12850 or MASE_RS12870) and MASE_RS12865 and sufC and sufD and sufE.
- O2 + L-Phenylalanine + Tetrahydrobiopterin => L-Tyrosine + 4a-Hydroxytetrahydrobiopterin in the cytosol. L-phenylalanine,tetrahydrobiopterin:oxygen oxidoreductase(4-hydroxylating) (EC 1.14.16.1), encoded by MASE_RS05105. Rhea 20276; KEGG R07211; MetaNetX MNXR139508.
- 4a-Hydroxytetrahydrobiopterin <=> H2O + Dihydrobiopterin in the cytosol. 4a-hydroxytetrahydrobiopterin hydro-lyase (EC 4.2.1.96), encoded by MASE_RS08105. Rhea 11923; KEGG R04734; MetaNetX MNXR122085.
- 5-methyl-3-hydroxy-hexanoyl-ACP <=> H2O + (2E)-5-methylhexenoyl-ACP [c0] in the cytosol. 5-methyl-3-hydroxy-hexanoyl-ACP hydro-lyase (EC 4.2.1.0), encoded by MASE_RS09675 or MASE_RS04445. MetaNetX MNXR134883.
- 7-methyl-3-hydroxy-octanoyl-ACP <=> H2O + 7-methyl-trans-oct-2-enoyl-ACP in the cytosol. 7-methyl-3-hydroxy-octanoyl-ACP hydro-lyase (EC 4.2.1.0), encoded by MASE_RS09675 or MASE_RS04445. MetaNetX MNXR134887.
- NAD + TTP => NADP + H+ + dTDP in the cytosol. NAD kinase (dTTP) (EC 2.7.1.23), encoded by MASE_RS06545. MetaNetX MNXR142368.
- H2O + gly-pro-L => Glycine + L-Proline in the cytosol. methionyl aminopeptidase, encoded by MASE_RS04390 or MASE_RS15070 or (MASE_RS11360 and MASE_RS09610) or MASE_RS07665 or MASE_RS17300 or MASE_RS07665. MetaNetX MNXR137142.
- L-Proline + Ubiquinone-8 => H+ + 1-Pyrroline-5-carboxylate + Ubiquinol-8 in the cytosol. proline oxidase (EC 1.5.1.2), encoded by MASE_RS02440. MetaNetX MNXR137689.
- ATP + CoA + fa4 => PPi + AMP + 12-Methyltetradecanoyl-CoA [c0] in the cytosol. FACOAL150(anteiso) (EC 6.2.1.3), encoded by MASE_RS10945 or MASE_RS11950 or MASE_RS03070 or MASE_RS15710 or MASE_RS09360. MetaNetX MNXR134816.
- Glycerol-3-phosphate + 12-Methyltetradecanoyl-CoA [c0] => CoA + 1-anteisopentadecanoyl-sn-glycerol 3-phosphate in the cytosol. anteisopentadecanoyl-glycerol-3-phosphate O-acyltransferase (EC 2.3.1.15), encoded by MASE_RS19335. MetaNetX MNXR136206.
- ATP + 1,2-Diisopentadecanoyl-sn-glycerol <=> ADP + 1,2-diisopentadecanoyl-sn-glycerol 3-phosphate in the cytosol. isopentadecanoyl-Diacylglycerol kinase (EC 2.7.1.107), encoded by MASE_RS09780 and MASE_RS03560. MetaNetX MNXR136252.
- CTP + 1,2-diisopentadecanoyl-sn-glycerol 3-phosphate => PPi + H+ + CDP-1,2-diisopentadecanoylglycerol in the cytosol. isopentadecanoyl-phosphatidate cytidylyltransferase (EC 2.7.7.41), encoded by MASE_RS04420. MetaNetX MNXR136219.
- Glycerol-3-phosphate + CDP-1,2-diisopentadecanoylglycerol <=> CMP + Diisopentadecanoylphosphatidylglycerophosphate in the cytosol. isopentadecanoyl-CDPdiacylglycerol:sn-glycerol-3-phosphate 3-phosphatidyltransferase (EC 2.7.8.5), encoded by MASE_RS09935. MetaNetX MNXR136258.
- H2O + Diisopentadecanoylphosphatidylglycerophosphate => Phosphate + H+ + Diisopentadecanoylphosphatidylglycerol in the cytosol. isopentadecanoyl-Phosphatidylglycerophosphate phosphohydrolase (EC 3.1.3.27), encoded by MASE_RS12370. MetaNetX MNXR136264.
- L-Serine + CDP-1,2-diisopentadecanoylglycerol => CMP + 2 H+ + Diisopentadecanoylphosphatidylserine in the cytosol. isopentadecanoyl-CDPdiacylglycerol-serine O-phosphatidyltransferase (EC 2.7.8.8), encoded by MASE_RS12240. MetaNetX MNXR136225.
- 2 H+ + Diisopentadecanoylphosphatidylserine => CO2 + Diisopentadecanoylphosphatidylethanolamine in the cytosol. isopentadecanoyl-phosphatidylserine decarboxylase (EC 4.1.1.65), encoded by MASE_RS01930. MetaNetX MNXR136231.
- 24 CDPglycerol + Diglucosyl-1,2 diisoheptadecanoylglycerol <=> 24 CMP + 24 H+ + Isoheptadecanoyllipoteichoic acid (n=24), linked, unsubstituted in the cytosol. isoheptadecanoyl-lipoteichoic acid synthesis (n=24), linked, unsubstituted (EC 2.7.8.12), encoded by MASE_RS00165. MetaNetX MNXR136288.
- Acetyl-CoA + Carboxybiotin-carboxyl-carrier protein => Malonyl-CoA + Holo-[carboxylase] in the cytosol. Acetyl-CoA:carbon-dioxide ligase (ADP-forming) (EC 6.4.1.2), encoded by MASE_RS04470 and MASE_RS11640. Rhea 54731; KEGG R04386; MetaNetX MNXR95220.
- 24 CDPglycerol + Diglucosyl-1,2 distearoylglycerol <=> 24 CMP + 24 H+ + Stearoyllipoteichoic acid (n=24), linked, unsubstituted in the cytosol. stearoyl-lipoteichoic acid synthesis (n=24), linked, unsubstituted (EC 2.7.8.12), encoded by MASE_RS00165. MetaNetX MNXR136287.
- 24 UDP-N-acetylglucosamine + Stearoyllipoteichoic acid (n=24), linked, unsubstituted <=> 24 UDP + Stearoyllipoteichoic acid (n=24), linked, N-acetyl-D-glucosamine in the cytosol. stearoyl-lipoteichoic acid synthesis (n=24), linked, N-acetylglucosamine substituted (EC 2.7.8.-), encoded by MASE_RS04280. MetaNetX MNXR136305.
- 11-methyl-3-hydroxy-dodecanoyl-ACP <=> H2O + 11-methyl-trans-dodec-2-enoyl-ACP in the cytosol. 11-methyl-3-hydroxy-dodecanoyl-ACP hydro-lyase (EC 4.2.1.0), encoded by MASE_RS09675 or MASE_RS04445. MetaNetX MNXR134895.
- 6-methyl-3-hydroxy-octanoyl-ACP <=> H2O + 6-methyl-trans-oct-2-enoyl-ACP in the cytosol. 6-methyl-3-hydroxy-octanoyl-ACP hydro-lyase (EC 4.2.1.0), encoded by MASE_RS09675. MetaNetX MNXR134862.
- 14-methyl-3-hydroxy-hexa-decanoyl-ACP <=> H2O + 14-methyl-trans-hexa-dec-2-enoyl-ACP in the cytosol. 14-methyl-3-hydroxy-hexa-decanoyl-ACP hydro-lyase (EC 4.2.1.0), encoded by MASE_RS09675 or MASE_RS04445. MetaNetX MNXR134878.
- H2O + NAD + Aminoacetaldehyde => NADH + Glycine + 2 H+ in the cytosol. aldehyde dehydrogenase (aminoacetaldehyde, NAD), encoded by MASE_RS02125 and MASE_RS15505. Rhea 16186; MetaNetX MNXR95752.
- H2O + Ala-Leu => L-Alanine + L-Leucine in the cytosol. aminopeptidase (EC 3.4.13.18), encoded by MASE_RS04390 or MASE_RS15070 or (MASE_RS11360 and MASE_RS09610) or MASE_RS07665 or MASE_RS17300 or MASE_RS07665. Rhea 37292; MetaNetX MNXR123348.
- 24 CDPglycerol + Diglucosyl-1,2 diisotetradecanoylglycerol <=> 24 CMP + 24 H+ + Isotetradecanoyllipoteichoic acid (n=24), linked, unsubstituted in the cytosol. isotetradecanoyl-lipoteichoic acid synthesis (n=24), linked, unsubstituted (EC 2.7.8.12), encoded by MASE_RS00165. MetaNetX MNXR136290.
- 24 UDP-N-acetylglucosamine + Isotetradecanoyllipoteichoic acid (n=24), linked, unsubstituted <=> 24 UDP + Isotetradecanoyllipoteichoic acid (n=24), linked, N-acetyl-D-glucosamine in the cytosol. isotetradecanoyl-lipoteichoic acid synthesis (n=24), linked, N-acetylglucosamine substituted (EC 2.7.8.-), encoded by MASE_RS04280. MetaNetX MNXR136308.
- 15-methyl-3-hydroxy-hexa-decanoyl-ACP <=> H2O + 15-methyl-trans-hexa-dec-2-enoyl-ACP in the cytosol. 15-methyl-3-hydroxy-hexa-decanoyl-ACP hydro-lyase (EC 4.2.1.0), encoded by MASE_RS09675 or MASE_RS04445. MetaNetX MNXR134903.
- ATP + CoA + fa12 => PPi + AMP + fa12coa in the cytosol. FACOAL170(anteiso) (EC 6.2.1.3), encoded by MASE_RS10945 or MASE_RS11950 or MASE_RS03070 or MASE_RS15710 or MASE_RS09360. MetaNetX MNXR134819.
- Glycerol-3-phosphate + fa12coa => CoA + 1-anteisoheptadecanoyl-sn-glycerol 3-phosphate in the cytosol. anteisoheptadecanoyl-glycerol-3-phosphate O-acyltransferase (EC 2.3.1.15), encoded by MASE_RS19335. MetaNetX MNXR136203.
- NADP + GDP-L-rhamnose <=> NADPH + H+ + GDP-4-oxo-L-rhamnose in the cytosol. dTDP-6-deoxy-L-mannose:NADP+ 4-oxidoreductase (EC 1.1.1.133), encoded by MASE_RS16545. MetaNetX MNXR134473.
- ATP + 1,2-Diisohexadecanoyl-sn-glycerol => ADP + 1,2-diisohexadecanoyl-sn-glycerol 3-phosphate in the cytosol. isohexadecanoyl-Diacylglycerol kinase (EC 2.7.1.107), encoded by MASE_RS09780 and MASE_RS03560. MetaNetX MNXR136254.
- CTP + 1,2-diisohexadecanoyl-sn-glycerol 3-phosphate => PPi + H+ + CDP-1,2-diisohexadecanoylglycerol in the cytosol. isohexadecanoyl-phosphatidate cytidylyltransferase (EC 2.7.7.41), encoded by MASE_RS04420. MetaNetX MNXR136221.
- L-Serine + CDP-1,2-diisohexadecanoylglycerol => CMP + 2 H+ + Diisohexadecanoylphosphatidylserine in the cytosol. isohexadecanoyl-CDPdiacylglycerol-serine O-phosphatidyltransferase (EC 2.7.8.8), encoded by MASE_RS12240. MetaNetX MNXR136227.
- 2 H+ + Diisohexadecanoylphosphatidylserine => CO2 + Diisohexadecanoylphosphatidylethanolamine in the cytosol. isohexadecanoyl-phosphatidylserine decarboxylase (EC 4.1.1.65), encoded by MASE_RS01930. MetaNetX MNXR136233.
- Glycerol-3-phosphate + CDP-1,2-diisohexadecanoylglycerol <=> CMP + Diisohexadecanoylphosphatidylglycerophosphate in the cytosol. isohexadecanoyl-CDPdiacylglycerol:sn-glycerol-3-phosphate 3-phosphatidyltransferase (EC 2.7.8.5), encoded by MASE_RS09935. MetaNetX MNXR136260.
- H2O + Diisohexadecanoylphosphatidylglycerophosphate => Phosphate + H+ + Diisohexadecanoylphosphatidylglycerol in the cytosol. isohexadecanoyl-Phosphatidylglycerophosphate phosphohydrolase (EC 3.1.3.27), encoded by MASE_RS12370. MetaNetX MNXR136266.